One subsystem of AGORA2 Enterococcus saccharolyticus DSM8903, a genome-scale metabolic model of Enterococcus saccharolyticus DSM8903, version 2.01: 17 reactions and 11 genes.

1. Alpha-Amylase, Extracellular (Strch1 -> Strch2)
   8 H2O + starch, structure 1 (1,6-{7[1,4-Glc], 4[1,4-Glc]}) → 8 D-glucose + starch, structure 2 (1,6-{2[1,4-Glc], [1,4-Glc]})  (extracellular space)
   MetaNetX MNXR95832

2. Oligo-1, 6-Glucosidase (Strch2 ->Strch3), Extracellular
   H2O + starch, structure 2 (1,6-{2[1,4-Glc], [1,4-Glc]}) → D-glucose + Maltose  (extracellular space)
   MetaNetX MNXR102084

3. Alpha-Amylase, Extracellular (Glygn2 -> Glygn4)
   glycogen, structure 2 (glycogenin-1,6-{7[1,4-Glc], 4[1,4-Glc]}) + 8 H2O → 8 D-glucose + glycogen, structure 4 (glycogenin-1,6-{2[1,4-Glc], [1,4-Glc]})  (extracellular space)
   MetaNetX MNXR95833

4. Oligo-1, 6-Glucosidase (Glygn4 -> Glygn5), Extracellular
   glycogen, structure 4 (glycogenin-1,6-{2[1,4-Glc], [1,4-Glc]}) + H2O → D-glucose + glycogen, structure 5 (glycogenin-2[1,4-Glc])  (extracellular space)
   MetaNetX MNXR102083

5. Glucoamylase, Extracellular (Glygn5 -> Malt)
   glycogen, structure 5 (glycogenin-2[1,4-Glc]) + H2O → Tyr-194 of apo-glycogenin protein (primer for glycogen synthesis) + Maltose  (extracellular space)
   MetaNetX MNXR100033

6. 1,4-beta-D-Glucan glucohydrolase, EC 3.2.1.21
   cellobiose + H2O → 2 D-glucose  (cytosol)
   Genes: (g.1031.peg.10 or g.1031.peg.26 or g.1031.peg.2853) or g.1031.peg.961
   MetaNetX MNXR6106

7. D Glucose 1 phosphate D glucose 1 phosphate 6 phosphotransferase
   2 D-Glucose 1-phosphate + H+ ⇌ Alpha-D-Glucose 1,6-bisphosphate + D-glucose  (cytosol)
   Genes: g.1031.peg.2085 or g.1031.peg.2413
   MetaNetX MNXR93696

8. beta-glucosidase (methyl-alpha-D-glucoside), EC 3.2.1.21
   H2O + alpha-Methyl-D-glucoside ⇌ D-glucose + methanol  (cytosol)
   Genes: g.1031.peg.10 or g.1031.peg.26 or g.1031.peg.2853
   MetaNetX MNXR94312

9. beta-glucosidase, EC 3.2.1.21
   H2O + beta-Methylglucoside ⇌ D-glucose + methanol  (cytosol)
   Genes: g.1031.peg.26 or g.1031.peg.10 or g.1031.peg.2853
   MetaNetX MNXR94313

10. beta-fructofuranosidase, EC 3.2.1.26
   H2O + Sucrose 6-phosphate → D-Fructose + D-Glucose 6-phosphate  (cytosol)
   MetaNetX MNXR82862

11. glycogen synthase (ADPGlc), EC 2.4.1.21
   ADP alpha-D-glucoside(2-) → ADP + Glycogen + H+  (cytosol)
   Genes: g.1031.peg.2734
   MetaNetX MNXR80378

12. glycogen phosphorylase
   Glycogen + phosphate → D-Glucose 1-phosphate  (cytosol)
   Genes: g.1031.peg.2513 or g.1031.peg.2883
   MetaNetX MNXR93939

13. 3 phospho D glyceroyl phosphate alpha D glucose 1 phosphate 6 phosphotransferase
   3-Phospho-D-glyceroyl phosphate + D-Glucose 1-phosphate → 3-Phospho-D-glycerate + Alpha-D-Glucose 1,6-bisphosphate  (cytosol)
   Genes: g.1031.peg.1106

14. maltose-6-phosphate hydrolase, EC 3.2.1.122
   H2O + Maltose 6-phosphate → D-Glucose 6-phosphate + D-glucose  (cytosol)
   MetaNetX MNXR93691

15. Maltodextrin Glucosidase (Maltotriose), EC 3.2.1.20
   H2O + maltotriose → D-glucose + Maltose  (cytosol)
   MetaNetX MNXR101619

16. pullulane hydrolysis by alpha-1,6 pullulanase and alpha-amylase, EC 3.2.1.41
   399 H2O + pullulan (n=1200 repeat units, alpha-1,4 and alph-1,6 bounds) → 400 maltotriose  (extracellular space)

17. trehalose-6-phosphate hydrolase, EC 3.2.1.93
   H2O + alpha,alpha-Trehalose 6-phosphate → D-Glucose 6-phosphate + D-glucose  (cytosol)
   Genes: g.1031.peg.1620
   MetaNetX MNXR93690

Subsystem: Starch and sucrose metabolism